purine deoxyribonucleosides degradation II in an organism or community that the file does not name
Subsystem of Generated by homology with MetaCyc database (JunGeng/Microbiota-D3), a genome-scale metabolic model of an organism or community that the file does not name. It holds 3 reactions and 2 genes.

1. deoxyguanosine phosphorylase (DEOXYGUANPHOSPHOR-RXN), EC 2.4.2.1
   2'-deoxyguanosine + phosphate <=> 2-deoxy-alpha-D-ribose 1-phosphate + guanine  (system)
   Genes: WP_004606261.1

2. deoxyinosine phosphorylase (DEOXYINOPHOSPHOR-RXN), EC 2.4.2.1
   2'-deoxyinosine + phosphate <=> 2-deoxy-alpha-D-ribose 1-phosphate + hypoxanthine  (system)
   Genes: WP_004606261.1

3. deoxyadenosine deaminase (ADDALT-RXN), EC 3.5.4.4
   2'-deoxyadenosine + H+ + H2O => ammonium + 2'-deoxyinosine  (system)
   Genes: WP_004604738.1

Genes: WP_004606261.1, WP_004604738.1